ammonia assimilation cycle II in Stanieria cyanosphaera
Subsystem of Stanieria-Cyanosphaera (paromita98/RECONSTRUCTION-OF-GENOME-SCALE-METABOLIC-MODEL), a genome-scale metabolic model of Stanieria cyanosphaera. It holds 4 reactions and 3 genes.

1. glutamine synthetase, putative, EC 6.3.1.2
   NH3 + ATP + Undecaprenyl-diphospho-N-acetylmuramoyl-(N-acetylglucosamine)-L-alanyl-D-glutamyl-L-lysyl-D-alanyl-D-alanine => Phosphate + H+ + ADP + Undecaprenyl-diphospho-N-acetylmuramoyl-(N-acetylglucosamine)-L-alanyl-D-glutaminyl-L-lysyl-D-alanyl-D-alanine  (cytosol)
   Genes: NC_019748_1_2174565_2173147

2. glutamine synthetase, putative, EC 6.3.1.2
   NH3 + ATP + Undecaprenyl-diphospho-N-acetylmuramoyl--N-acetylglucosamine-L-ala-D-glu-meso-2-6-diaminopimeloyl-D-ala-D-ala => Phosphate + H+ + ADP + Undecaprenyl-diphospho-N-acetylmuramoyl-(N-acetylglucosamine)-L-alanyl-D-glutaminyl-meso-2,6-diaminopimeloyl-D-alanyl-D-alanine  (cytosol)
   Genes: NC_019748_1_2174565_2173147

3. L-Glutamate:ammonia ligase (ADP-forming), EC 6.3.1.2
   NH3 + ATP + L-Glutamate => Phosphate + H+ + ADP + L-Glutamine  (cytosol)
   Genes: NC_019748_1_2174565_2173147

4. L-Glutamate:ferredoxin oxidoreductase (transaminating), EC 1.4.7.1
   2 H+ + 2-Oxoglutarate + L-Glutamine + 2 Reducedferredoxin => 2 L-Glutamate + 2 Oxidizedferredoxin  (cytosol)
   Genes: NC_019748_1_2537841_2542487 or NC_019748_1_2594417_2598886